One subsystem of Lactobacillus rhamnosus strain GR-1 (Tjmoutinho/Lactobacillus), a genome-scale metabolic model of Lacticaseibacillus rhamnosus: 6 reactions and 4 genes.
The model file names no subsystems; reactions are grouped by the subsystem or pathway that their identifiers have in BiGG, VMH, KEGG or MetaCyc, so a group may be only a fragment of its pathway.

1. D-erythrose 4-phosphate:NAD+ oxidoreductase, EC 1.2.1.72
   H2O + NAD + D-Erythrose4-phosphate => NADH + 2 H+ + 4-Phosphoerythronate  (cytosol)
   Genes: 47715_._331_._peg_._2071

2. ATP:pyridoxal 5'-phosphotransferase, EC 2.7.1.35
   ATP + Pyridoxal <=> ADP + Pyridoxal phosphate + H+  (cytosol)
   Genes: 47715_._331_._peg_._1460 or 47715_._331_._peg_._1060

3. O-Phospho-4-hydroxy-L-threonine phospho-lyase (adding water), EC 4.2.3.1
   H2O + 4-(Phosphonooxy)-threonine => Phosphate + 4-Hydroxy-L-threonine  (cytosol)
   Genes: 47715_._331_._peg_._1059

4. ATP:pyridoxine 5'-phosphotransferase, EC 2.7.1.-, 2.7.1.35
   ATP + Pyridoxol <=> ADP + H+ + Pyridoxine phosphate  (cytosol)
   Genes: 47715_._331_._peg_._1460 or 47715_._331_._peg_._1060

5. ATP:pyridoxal 5'-phosphotransferase, EC 2.7.1.35
   ATP + PM <=> ADP + H+ + Pyridoxamine phosphate  (cytosol)
   Genes: 47715_._331_._peg_._1460 or 47715_._331_._peg_._1060

6. Pyridoxal 5-phosphate synthase
   L-Glutamine + Glyceraldehyde3-phosphate + D-Ribulose5-phosphate => 3 H2O + Phosphate + Pyridoxal phosphate + L-Glutamate + H+  (cytosol)

Genes: 47715_._331_._peg_._2071, 47715_._331_._peg_._1460, 47715_._331_._peg_._1060, 47715_._331_._peg_._1059

Subsystem: Vitamin B6 metabolism